One subsystem of 936153.3 (emmamglass/PATHGENN), a genome-scale metabolic model of Enterococcus faecalis 62: 8 reactions and 7 genes.
The model file names no subsystems; reactions are grouped by the subsystem or pathway that their identifiers have in BiGG, VMH, KEGG or MetaCyc, so a group may be only a fragment of its pathway.
Gene identifiers with a prefix, such as efl:EF62_1024, appear to be sequence matches in KEGG and can belong to other species.

reaction | equation | compartment | EC | gene rule | PMID
Catechol:oxygen 2,3-oxidoreductase(decyclizing) | Catechol + O2 => 2-Hydroxymuconic semialdehyde + H+ | cytosol | 1.13.11.2 | efl:EF62_1024 or efl:EF62_2759 | -
2,3-dihydroxybenzenesulfonate 2,3-dioxygenase | 3-Sulfocatechol + H2O + O2 => Sulfite + 2-Hydroxymuconate + 2 H+ | cytosol | 1.13.11.2 | efl:EF62_1024 or efl:EF62_2759 | -
4-oxalocrotonate tautomerase | 2-Hydroxymuconate <=> 4-Oxalocrotonate | cytosol | 5.3.2.-, 5.3.2.6 | efa:EF2859 | -
4-Carboxymuconolactone carboxy-lyase | 4-Carboxymuconolactone + H+ => CO2 + 3-oxoadipate-enol-lactone | cytosol | 4.1.1.44 | llj:LG36_0836 | -
4-Carboxymethylbut-3-en-4-olide enol-lactonohydrolase | 3-oxoadipate-enol-lactone + H2O <=> 3-Oxoadipate + H+ | cytosol | 3.1.1.24 | pre:PCA10_17250 | -
2,5-Dihydro-5-oxofuran-2-acetate lyase (decyclizing) | cis,cis-Muconate + H+ <=> (+)-Muconolactone | cytosol | 5.5.1.1 | psuu:Psuf_018500 | -
4-Carboxy-2-Hydroxymuconate Semialdehyde Hemiacetal:Nadp+ 2-Oxidoreductase | 2-Hydroxy-2-hydropyrone-4,6-dicarboxylate + NADP <=> 2-Pyrone-4,6-dicarboxylate + NADPH + H+ | cytosol | 1.1.1.312, 1.2.1.45 | aaw:AVL56_08855 | -
2-Hydroxy-2-hydropyrone-4,6-dicarboxylate:NAD+ 6-oxidoreductase | 2-Hydroxy-2-hydropyrone-4,6-dicarboxylate + NAD <=> NADH + H+ + 2-Pyrone-4,6-dicarboxylate | cytosol | 1.1.1.312, 1.2.1.45 | aaw:AVL56_08855 | -

Genes: efl:EF62_1024, efl:EF62_2759, pre:PCA10_17250, efa:EF2859, llj:LG36_0836, psuu:Psuf_018500, aaw:AVL56_08855

Subsystem: Benzoate degradation